Pathway: ABC transporters - Staphylococcus aureus subsp. aureus VC40
KEGG pathway suv02010
Organism: Staphylococcus aureus subsp. aureus VC40 (Prokaryotes > Bacteria > Bacilli > Staphylococcus)
The steps and any description are KEGG's general ones. This genome's genes are matched to them by orthology.
Class: Environmental Information Processing > Membrane transport

The ATP-binding cassette (ABC) transporters form one of the largest known protein families, and are widespread in bacteria, archaea, and eukaryotes. They couple ATP hydrolysis to active transport of a wide variety of substrates such as ions, sugars, lipids, sterols, peptides, proteins, and drugs. The structure of a prokaryotic ABC transporter usually consists of three components; typically two integral membrane proteins each having six transmembrane segments, two peripheral proteins that bind and hydrolyze ATP, and a periplasmic (or lipoprotein) substrate-binding protein. Many of the genes for the three components form operons as in fact observed in many bacterial and archaeal genomes. On the other hand, in a typical eukaryotic ABC transporter, the membrane spanning protein and the ATP-binding protein are fused, forming a multi-domain protein with the membrane-spanning domain (MSD) and the nucleotide-binding domain (NBD).

[Interactions and regulation (reference wiring, genes placed by orthology)]
  Orthophosphate is linked to the complex of SAVC_06175 [pstB] + SAVC_06180 [pstA] + SAVC_06185 [pstC] + SAVC_06190 [pstS] (relation type not given).
  Orthophosphoric monoester is linked to the complex of SAVC_00455 [phnC] + SAVC_00445 [phnE]/SAVC_00450 [phnE] + SAVC_00460 [phnD] (relation type not given).
  Teichoic acid is linked to the complex of SAVC_02820 [tagH]/SAVC_08610 [tagH] + SAVC_02825 [tagG]/SAVC_08605 [tagG] (relation type not given).
  Hemine is linked to the complex of SAVC_10665 [hrtA] + SAVC_10670 [hrtB] (relation type not given).
  Spermidine/Putrescine is linked to the complex of SAVC_04655 [potA] + SAVC_04660 [potB] + SAVC_04665 [potC] + SAVC_04670 [potD] (relation type not given).
  Molybdate is linked to the complex of SAVC_10250 [modC] + SAVC_10255 [modB] + SAVC_10260 [modA] (relation type not given).
  L-Cystine is linked to the complex of SAVC_10930 [tcyC] + SAVC_10935 [tcyB] + SAVC_10940 [tcyA] (relation type not given).
  Bacitracin is linked to the complex of SAVC_12375 [bceA] + SAVC_12380 [bceB] (relation type not given).
  L-Arginine/L-Lysine/L-Histidine is linked to the complex of SAVC_08540 [artQ] + SAVC_08535 [artR] (relation type not given).
  Maltose/Maltodextrin is linked to SAVC_00805 [msmX] (relation type not given).
  Betaine/Choline/L-Proline is linked to the complex of SAVC_03240 [opuA]/SAVC_11115 [opuA] + SAVC_03245 [opuC]/SAVC_11100 [opuBD]/SAVC_11110 [opuBD] + SAVC_03245 [opuC]/SAVC_11105 [opuC] (relation type not given).
  Galactose oligosaccharide/Cyclomaltodextrin/Maltodextrin is linked to the complex of SAVC_00805 [msmX] + SAVC_00820 [ganQ] + SAVC_00815 [ganP] + SAVC_00810 [cycB] (relation type not given).
  Bacitracin is linked to the complex of SAVC_11985 [braD] + SAVC_11980 [braE] (relation type not given).
  Colistin sulfate/Polymyxin B is linked to the complex of SAVC_02935 [vraF] + SAVC_02940 [vraG] (relation type not given).
  Melibiose/Raffinose/Isomaltotriose is linked to SAVC_00805 [msmX] (relation type not given).
  Mannitol/D-Sorbitol is linked to SAVC_00805 [msmX] (relation type not given).
  D-Methionine is linked to the complex of SAVC_01895 [metN]/SAVC_03720 [metN] + SAVC_01900 [metI]/SAVC_03725 [metI] + SAVC_01905 [metQ]/SAVC_03730 [metQ] (relation type not given).
  Sucrose/Maltose/alpha,alpha-Trehalose is linked to SAVC_00805 [msmX] (relation type not given).
  Oligopeptide is linked to the complex of SAVC_04115 [oppF] + SAVC_04110 [oppD] + SAVC_04105 [oppC] + SAVC_04100 [oppB] + SAVC_04120 [oppA] (relation type not given).
  Nickel(2+) is linked to the complex of SAVC_11185 [nikE] + SAVC_11190 [nikD] + SAVC_11195 [nikC] + SAVC_11200 [nikB] + SAVC_11205 [nikA] (relation type not given).
  Cellobiose is linked to SAVC_00805 [msmX] (relation type not given).
  alpha-1,5-L-Arabinobiose/alpha-1,5-L-Arabinotriose/alpha-1,5-L-Arabinotetraose is linked to SAVC_00805 [msmX] (relation type not given).
  Chitobiose is linked to SAVC_00805 [msmX] (relation type not given).
  Fe(III)dicitrate is linked to the complex of SAVC_09755 [fecB] + SAVC_09750 [fecC] + SAVC_09745 [fecD] (relation type not given).
  Manganese is linked to the complex of SAVC_02800 [mntA] + SAVC_02795 [mntB] + SAVC_02790 [mntC] (relation type not given).
  D-Glucose/D-Mannose is linked to SAVC_00805 [msmX] (relation type not given).
  Zinc cation is linked to the complex of SAVC_07030 [znuC] + SAVC_07025 [znuB] + SAVC_10900 [znuA] (relation type not given).
  Biotin is linked to SAVC_10275 [bioY] (relation type not given).
  Biotin is linked to the complex of SAVC_04540 [ecfT]/SAVC_09970 [ecfT]/SAVC_12290 [ecfT] + cbiO + SAVC_10275 [bioY] (relation type not given).

[Genes]
  SAVC_00445: phosphonate ABC transporter, permease protein [K02042]
  SAVC_00450: phosphonate ABC transporter, permease protein [K02042]
  SAVC_00455: phosphonate ABC transporter, ATP-binding protein [K02041; EC 7.3.2.2]
  SAVC_00460: phosphonate ABC transporter phosphonate-binding protein [K02044]
  SAVC_00805: putative maltose ABC transporter ATP-binding protein [K10112; EC 7.5.2.-]
  SAVC_00810: maltose ABC transporter, maltose-binding protein, putative [K15770]
  SAVC_00815: maltose ABC transporter permease [K15771]
  SAVC_00820: hypothetical protein [K15772]
  SAVC_01090: D-ribose pyranase [K06726; EC 5.4.99.62]
  SAVC_01895: ABC transporter ATP-binding protein [K02071]
  SAVC_01900: ABC transporter, permease protein [K02072]
  SAVC_01905: hypothetical protein [K02073]
  SAVC_02790: ABC transporter substrate-binding protein [K19975]
  SAVC_02795: ABC transporter, permease protein [K19976]
  SAVC_02800: ABC transporter, ATP-binding protein [K19973; EC 7.2.2.5]
  SAVC_02820: teichoic acids export protein ATP-binding subunit [K09693; EC 7.5.2.4]
  SAVC_02825: teichoic acid ABC transporter protein [K09692]
  SAVC_02850: ABC transporter, ATP-binding/permease protein [K18104; EC 7.6.2.2]
  SAVC_02935: ABC transporter, ATP-binding protein VraF [K19079]
  SAVC_02940: ABC-type transport system permease component VraG [K19080]
  SAVC_03055: ABC transporter ATP-binding protein [K16013]
  SAVC_03060: ABC transporter ATP-binding protein [K16012]
  SAVC_03240: putative osmoprotectant ABC transporter ATP-binding protein [K05847; EC 7.6.2.9]
  SAVC_03245: osmoprotectant ABC transporter, permease protein [K05845, K05846]
  SAVC_03720: ABC transporter ATP-binding protein [K02071]
  SAVC_03725: ABC transporter permease [K02072]
  SAVC_03730: ABC transporter substrate-binding protein [K02073]
  SAVC_04100: oligopeptide ABC transporter, permease protein [K15581]
  SAVC_04105: oligopeptide ABC transporter, permease protein [K15582]
  SAVC_04110: oligopeptide ABC transporter, ATP-binding protein [K15583]
  SAVC_04115: oligopeptide ABC transporter, ATP-binding protein [K10823]
  SAVC_04120: oligopeptide ABC transporter substrate-binding protein [K15580]
  SAVC_04540: hypothetical protein [K16785]
  SAVC_04655: spermidine/putrescine import ATP-binding protein [K11072; EC 7.6.2.11]
  SAVC_04660: spermidine/putrescine ABC transporter, permease protein [K11071]
  SAVC_04665: spermidine/putrescine ABC transporter, permease protein [K11070]
  SAVC_04670: spermidine/putrescine ABC transporter, spermidine/putrescine-binding protein [K11069]
  SAVC_06175: phosphate transporter ATP-binding protein [K02036; EC 7.3.2.1]
  SAVC_06180: phosphate ABC transporter, permease protein [K02038]
  SAVC_06185: phosphate ABC transporter permease [K02037]
  SAVC_06190: phosphate ABC transporter, phosphate-binding protein [K02040]
  SAVC_07025: ABC transporter ATP-binding protein [K09816]
  SAVC_07030: ABC transporter, ATP-binding protein [K09817; EC 7.2.2.20]
  SAVC_08315: lantibiotic ABC transporter protein [K20494]
  SAVC_08320: lantibiotic epidermin immunity protein F [K20491]
  SAVC_08325: lantibiotic immunity protein F [K20490]
  SAVC_08535: phosphate ABC transporter ATP-binding protein [K23060; EC 7.4.2.1]
  SAVC_08540: amino acid ABC transporter permease/substrate-binding protein [K17077, K23059]
  SAVC_08605: hypothetical protein [K09692]
  SAVC_08610: ABC transporter, ATP-binding protein, putative [K09693; EC 7.5.2.4]
  SAVC_09745: ferrichrome ABC transporter [K23182]
  SAVC_09750: iron compound ABC transporter permease [K23183]
  SAVC_09755: iron compound ABC transporter, iron compound-binding protein [K23181]
  SAVC_09970: cobalt transport family protein [K16785]
  cbiO (SAVC_09975): cobalt transporter ATP-binding subunit [K16787; EC 7.-.-.-]
  cbiO (SAVC_09980): cobalt transporter ATP-binding subunit [K16786; EC 7.-.-.-]
  SAVC_10250: molybdenum ABC transporter ATP-binding protein ModC [K02017; EC 7.3.2.5]
  SAVC_10255: molybdate ABC transporter, permease protein [K02018]
  SAVC_10260: truncated molybdenum ABC transporter molybdenum-binding protein ModA [K02020]
  SAVC_10275: hypothetical protein [K03523]
  SAVC_10665: ABC transporter ATP-binding protein [K09814; EC 7.6.2.-]
  SAVC_10670: ABC transporter, permease protein [K09813]
  SAVC_10900: Zn-binding lipoprotein adcA-like protein [K09815]
  SAVC_10930: amino acid ABC transporter, ATP-binding protein [K10010; EC 7.4.2.1]
  SAVC_10935: ABC transporter ATP-binding protein [K10009]
  SAVC_10940: amino acid ABC transporter amino acid-binding protein [K02424]
  SAVC_11015: ABC transporter ATP-binding/permease protein [K14699; EC 7.-.-.-]
  SAVC_11020: ABC transporter ATP-binding/permease protein [K14698; EC 7.-.-.-]
  SAVC_11100: amino acid ABC transporter, permease protein [K05846]
  SAVC_11105: glycine betaine/carnitine/choline ABC transporter [K05845]
  SAVC_11110: amino acid ABC transporter, permease protein [K05846]
  SAVC_11115: glycine betaine/L-proline transport ATP-binding subunit [K05847; EC 7.6.2.9]
  SAVC_11185: oligopeptide ABC transporter ATP-binding protein Opp-1F [K10824; EC 7.2.2.11]
  SAVC_11190: oligopeptide ABC transporter ATP-binding protein Opp-1D [K15587; EC 7.2.2.11]
  SAVC_11195: oligopeptide ABC transporter permease Opp-1C [K15586]
  SAVC_11200: oligopeptide transporter membrane permease Opp-1B [K15585]
  SAVC_11205: peptide ABC transporter peptide-binding protein Opp-1A [K15584]
  SAVC_11505: ABC transporter, ATP-binding protein [K16917]
  SAVC_11510: hypothetical protein [K16916]
  SAVC_11980: ABC transporter, permease protein [K19084]
  SAVC_11985: ABC transporter ATP-binding protein [K19083]
  SAVC_12290: cobalt transport family protein [K16785]
  SAVC_12375: ABC transporter, ATP-binding protein [K11631]
  SAVC_12380: permease [K11632]

[Compounds on the reference map, across all species]
Orthophosphate; L-Glutamate; D-Glucose; Heme; Manganese; Glycine; Zinc cation; L-Alanine; L-Lysine; L-Aspartate; Glutathione; Sulfate; L-Arginine; L-Glutamine; L-Serine; Copper; L-Ornithine; L-Phenylalanine; Urea; Nitrite; Sucrose; sn-Glycerol 3-phosphate; D-Fructose; Oligopeptide; Dipeptide; Choline; Glycerol; Biotin; D-Ribose; L-Leucine; Putrescine; L-Histidine; myo-Inositol; N-Acetyl-D-glucosamine; L-Proline; L-Amino acid; D-Mannose; Cobalt ion; D-Xylose; L-Valine; Cellobiose; L-Threonine; Maltose; Adenosine; Lactose; Nitrate; Taurine; Riboflavin; L-Arabinose; HCO3-; Nickel; Inosine; Uridine; Spermidine; Thiosulfate; Deoxyguanosine; D-Galacturonate; Lipopolysaccharide; Thiamine; Xylitol; Guanosine; Mannitol; L-Isoleucine; 5-Aminolevulinate; Pectate; Cytidine; Carnitine; L-Cystine; Raffinose; Erythritol; Deoxyuridine; Deoxyadenosine; Betaine; D-Sorbitol; D-Methionine; Phospholipid; Deoxycytidine; Choline sulfate; Cyclomaltodextrin; alpha,alpha-Trehalose; Orthophosphoric monoester; Hydroxyproline; Inositol 1-phosphate; 4-Trimethylammoniobutanoate; 4-Amino-5-hydroxymethyl-2-methylpyrimidine; Sodium cation; Cyanate; D-Allose; Phthalate; Xylobiose; Bacitracin; Chitobiose; Nopaline; D-Rhamnose; Xanthosine; Lipoprotein; Maltotriose; Maltodextrin; Oleandomycin; Isomaltotriose; Digalacturonate; 2-Aminoethylphosphonate; Galactose oligosaccharide; Methyl beta-D-galactoside; (E)-4-(Trimethylammonio)but-2-enoate; Octopine; Ciprofloxacin; Melibiose; Deoxyinosine; Vitamin B12; Fe(III)hydroxamate; Fe(III)dicitrate; Fe-enterobactin; Molybdate; Norfloxacin; Capsular polysaccharide; Lipo-oligosaccharide; Teichoic acid; Hemine; Sparfloxacin; Moxifloxacin; Polymyxin B; Colistin sulfate; Fe2+; Fe3+; Alkanesulfonate; Coelichelin; AI-2; Mannopine; Nickel(2+); N-Formyl-4-amino-5-aminomethyl-2-methylpyrimidine; alpha-1,5-L-Arabinobiose; alpha-1,5-L-Arabinotriose; alpha-1,5-L-Arabinotetraose; Aldotetraouronic acid; Tungstate; D-Galactofuranose; S-Methyl-L-cysteine; Maltotetraose
